Phenylalanine, tyrosine and tryptophan biosynthesis in Gardnerella vaginalis
Subsystem of 2702.466 (emmamglass/bacterialvaginosis_interactions), a genome-scale metabolic model of Gardnerella vaginalis. It holds 13 reactions and 12 genes.
The model file names no subsystems; reactions are grouped by the subsystem or pathway that their identifiers have in BiGG, VMH, KEGG or MetaCyc, so a group may be only a fragment of its pathway.
Identifiers like vbr:A6E01_16510 are KEGG genes, often of other species, which seem to stand in for this genome's matching genes.

- Pretyrosine + H+ => H2O + CO2 + L-Phenylalanine in the cytosol. L-Arogenate hydro-lyase (decarboxylating) (EC 4.2.1.51, 4.2.1.91), encoded by vbr:A6E01_16510 or exm:U719_06275 or gvg:HMPREF0421_21122 or bbay:A4V04_08065.
- Shikimate + NADP <=> NADPH + H+ + 3-Dehydroshikimate in the cytosol. Shikimate 5-Dehydrogenase (EC 1.1.1.25, 1.1.1.282), encoded by gvh:HMPREF9231_0799 or ptp:RCA23_c30470.
- 5-Dehydroquinate <=> 3-Dehydroshikimate + H2O in the cytosol. 3-DEHYDROQUINATE-DEHYDRATASE-RXN (EC 4.2.1.10), encoded by gvh:HMPREF9231_0451.
- ATP + Shikimate <=> ADP + H+ + 3-phosphoshikimate in the cytosol. ATP:shikimate 3-phosphotransferase (EC 2.7.1.71), encoded by gvg:HMPREF0421_21086.
- Phosphoenolpyruvate + 3-phosphoshikimate => Phosphate + 5-O--1-Carboxyvinyl-3-phosphoshikimate in the cytosol. 3-Phosphoshikimate 1-Carboxyvinyltransferase (EC 2.5.1.19), encoded by gvh:HMPREF9231_0977.
- 5-O--1-Carboxyvinyl-3-phosphoshikimate => Phosphate + Chorismate in the cytosol. Chorismate Synthase (EC 4.2.3.5), encoded by gvh:HMPREF9231_0449.
- Chorismate => Prephenate in the cytosol. Chorismate Mutase (EC 5.4.99.5), encoded by gvh:HMPREF9231_1339 or gvg:HMPREF0421_21122.
- H+ + Prephenate => H2O + CO2 + Phenylpyruvate in the cytosol. Prephenate Dehydratase (EC 4.2.1.51, 4.2.1.91), encoded by vbr:A6E01_16510 or exm:U719_06275 or gvg:HMPREF0421_21122 or bbay:A4V04_08065.
- H2O + Phosphoenolpyruvate + D-Erythrose4-phosphate => Phosphate + DAHP in the cytosol. Dahpsyn-Rxn.N (EC 2.5.1.54, 4.1.2.15), encoded by gvg:HMPREF0421_20347.
- DAHP => Phosphate + 5-Dehydroquinate in the cytosol. 3-Dehydroquinate-Synthase-Rxn.D (EC 4.2.3.4), encoded by gvg:HMPREF0421_21086.
- Anthranilate + PRPP => N-5-phosphoribosyl-anthranilate + PPi + H+ in the cytosol. N-(5-Phospho-D-Ribosyl)Anthranilate:Pyrophosphate Phosphoribosyl-Transferase (EC 2.4.2.18), no gene assigned.
- N-5-phosphoribosyl-anthranilate <=> 1-(2-carboxyphenylamino)-1-deoxyribulose 5-phosphate in the cytosol. N-(5-Phospho-beta-D-ribosyl)anthranilate ketol-isomerase (EC 5.3.1.24), no gene assigned.
- 1-(2-carboxyphenylamino)-1-deoxyribulose 5-phosphate + H+ => Indoleglycerol phosphate + H2O + CO2 in the cytosol. 1-(2-Carboxyphenylamino)-1-Deoxy-D-Ribulose-5-Phosphate Carboxy-Lyase(Cyclizing) (EC 4.1.1.48), no gene assigned.